NAD/NADHphosphorylationanddephosphorylation in an organism or community that the file does not name
Subsystem of PlantCoreMetabolism v1.3.0 (Toepfer-Lab/cobramod), a genome-scale metabolic model of an organism or community that the file does not name. It holds 4 reactions.

1. NADH-DEHYDROG-A-RXN:NADH dehydrogenase (ubiquinone) (NADH_DEHYDROG_A_RXN_mi), EC 1.6.5.3
   5 H+ [mitochondrion] + UBIQUINONE [mitochondrion innermembrane interacting with cristal space] + NADH [mitochondrion] → 4 H+ [mitochondrial intermembrane space] + UBIQUINOL [mitochondrion innermembrane interacting with cristal space] + NAD [mitochondrion]

2. NADH-DEHYDROG-A-RXN:NADH dehydrogenase (ubiquinone) (NADH_DEHYDROG_A_RXN_mc), EC 1.6.5.3
   5 H+ [mitochondrion] + UBIQUINONE [mitochondrion innermembrane interacting with inter membrane space] + NADH [mitochondrion] → 4 H+ [cytoplasm] + UBIQUINOL [mitochondrion innermembrane interacting with inter membrane space] + NAD [mitochondrion]

3. RXN-7703:NIL (RXN_7703_c), EC 3.1.3.-
   NADP + 0.3 H+ + H2O → 0.3 aPi + NAD + 0.7 Pi  (cytoplasm)

4. NADH-KINASE-RXN:NIL (NADH_KINASE_RXN_c), EC 2.7.1.86
   0.65 ATP + NADH + 0.35 aATP → 0.85 H+ + NADPH + 0.5 ADP + 0.5 aADP  (cytoplasm)